Cardiolipin Biosynthesis CL(13:0/a-15:0/a-17:0/a-25:0) (SMP0196607)

Organism: Homo sapiens
Category: Metabolite Pathway / Metabolic

Description:
Cardiolipin (CL) is an important component of the inner mitochondrial membrane where it constitutes about 20% of the total lipid composition. It is essential for the optimal function of numerous enzymes that are involved in mitochondrial energy metabolism (Wikipedia). Cardiolipin biosynthesis occurs mainly in the mitochondria, but there also exists an alternative synthesis route for CDP-diacylglycerol that takes place in the endoplasmic reticulum. This second route may supplement this pathway. All membrane-localized enzymes are coloured dark green in the image. First, dihydroxyacetone phosphate (or glycerone phosphate) from glycolysis is used by the cytosolic enzyme glycerol-3-phosphate dehydrogenase [NAD(+)] to synthesize sn-glycerol 3-phosphate. Second, the mitochondrial outer membrane enzyme glycerol-3-phosphate acyltransferase esterifies an acyl-group to the sn-1 position of sn-glycerol 3-phosphate to form 1-acyl-sn-glycerol 3-phosphate (lysophosphatidic acid or LPA). Third, the enzyme 1-acyl-sn-glycerol-3-phosphate acyltransferase converts LPA into phosphatidic acid (PA or 1,2-diacyl-sn-glycerol 3-phosphate) by esterifying an acyl-group to the sn-2 position of the glycerol backbone. PA is then transferred to the inner mitochondrial membrane to continue cardiolipin synthesis. Fourth, magnesium-dependent phosphatidate cytidylyltransferase catalyzes the conversion of PA into CDP-diacylglycerol. Fifth, CDP-diacylglycerol--glycerol-3-phosphate 3-phosphatidyltransferase synthesizes phosphatidylglycerophosphate (PGP). Sixth, phosphatidylglycerophosphatase and protein-tyrosine phosphatase dephosphorylates PGP to form phosphatidylglycerol (PG). Last, cardiolipin synthase catalyzes the synthesis of cardiolipin by transferring a phosphatidyl group from a second CDP-diacylglycerol to PG. It requires a divalent metal cation cofactor.

Proteins:
Glycerol-3-phosphate dehydrogenase [NAD(+)], cytoplasmic (GPD1, P21695); 1-Acyl-sn-glycerol-3-phosphate acyltransferase epsilon (AGPAT5, Q9NUQ2); Phosphatidate cytidylyltransferase 2 (CDS2, O95674); CDP-diacylglycerol--glycerol-3-phosphate 3-phosphatidyltransferase, mitochondrial (PGS1, Q32NB8); Phosphatidylglycerophosphatase and protein-tyrosine phosphatase 1 (PTPMT1, Q8WUK0); Cardiolipin synthase (CRLS1, Q9UJA2); Glycerol-3-phosphate acyltransferase

Genes in the diagram:
GPAM

Metabolites:
Anteisopentadecanoyl-CoA; CDP-DG(a-17:0/a-25:0); Coenzyme A; Cytidine monophosphate; Cytidine triphosphate; Dihydroxyacetone phosphate; Glycerol 3-phosphate; Hydrogen Ion; NAD; NADH; PG(16:0/16:0); Phosphate; Pyrophosphate; Tridecanoyl-CoA; Water

Reactions among these elements:
1. Dihydroxyacetone phosphate + NADH => Glycerol 3-phosphate + NAD; catalyst: Glycerol-3-phosphate dehydrogenase [NAD(+)], cytoplasmic (GPD1)

References:
PMID 16678169, PMID 21173190, PMID 22409430, PMID 16460752, PMID 24549054, PMID 7772607, PMID 14702039, PMID 17974005